One subsystem of Path2Models BMID000000140974, a genome-scale metabolic model of Nitrosomonas eutropha (strain C91): 3 reactions and 5 genes.
The model assigns no subsystems; reactions are grouped by the KEGG pathway of their KEGG reaction, so a group may be only a fragment of its pathway. Arrows are two-way because the pipeline did not curate directions.

1. ATP:D-glucose 6-phosphotransferase, EC 2.7.1.1, 2.7.1.2
   H(+) + beta-D-glucose 6-phosphate(2-) + ADP <-> ATP + D-glucopyranose  (intracellular)
   Genes: Neut_0427

2. FMNH2:NADP+ oxidoreductase, EC 1.5.1.-, 1.5.1.29, 1.5.1.38, 1.5.1.39
   2 H(+) + flavin mononucleotide + NADPH <-> FMNH2 + NADP(+)  (intracellular)
   Genes: MetaCyc_GHT6_685_MONOMER or MetaCyc_GHT6_2305_MONOMER or MetaCyc_GHT6_2498_MONOMER

3. FMNH2:NAD+ oxidoreductase, EC 1.5.1.-, 1.5.1.29, 1.5.1.39, 1.5.1.41, 1.5.1.42
   2 H(+) + NADH(2-) + flavin mononucleotide <-> FMNH2 + NAD(+)  (intracellular)
   Genes: MetaCyc_GHT6_2223_MONOMER

Subsystem: Butirosin and neomycin biosynthesis